Path2Models BMID000000142690: Arachidonic acid metabolism
Organism: Bacillus amyloliquefaciens subsp. plantarum AS43.3
3 reactions and 3 genes.
The model assigns no subsystems; reactions are grouped by the KEGG pathway of their KEGG reaction, so a group may be only a fragment of its pathway. Arrows are two-way because the pipeline did not curate directions.

1. Glutathione: 15-HPETE oxidoreductase (MNXR17089_i), EC 1.11.1.9
   15(S)-HPETE(1-) + 2 glutathione ⇌ glutathione disulfide(2-) + H2O + 15(S)-HETE(1-)  (intracellular)
   Genes: B938_10355

2. Glutathione: 5-HPETE oxidoreductase (MNXR60350_i), EC 1.11.1.9
   2 glutathione + 5(S)-HPTE ⇌ glutathione disulfide(2-) + H2O + 5-hydroxy-6E,8Z,11Z,14Z-icosatetraenoate  (intracellular)
   Genes: B938_10355

3. (5-Glutamyl)-peptide:amino-acid 5-glutamyltransferase (MNXR59551_i), EC 2.3.2.2
   H(+) + an L-amino acid + leukotriene C4 ⇌ 5-L-glutamyl amino acid + leukotriene D4  (intracellular)
   Genes: B938_09595 or B938_17095